universe_bacteria (cdanielmachado/carveme): Fatty Acid Degradation
Organism: an organism or community that the file does not name
10 reactions.
The model file names no subsystems; reactions are grouped by the subsystem or pathway that their identifiers have in BiGG, VMH, KEGG or MetaCyc, so a group may be only a fragment of its pathway.

- Crotonoyl-CoA + H+ + NADH => Butanoyl-CoA + NAD+ in the cytosol. Acyl-CoA dehydrogenase (butanoyl-CoA) (EC 1.3.1.44, 1.3.1.9, 1.3.99.2), no gene assigned. KEGG R01171; MetaNetX MNXR95305.
- Butanoyl-CoA + NAD+ => But-2-enoyl-coa + H+ + NADH in the cytosol. BTCR, no gene assigned.
- But-2-enoyl-coa + H2O <=> (S)-3-Hydroxybutanoyl-CoA in the cytosol. BUTH, no gene assigned.
- (S)-3-Hydroxybutanoyl-CoA <=> (R)-3-Hydroxybutyryl-CoA in the cytosol. 3 hydroxyacyl CoA dehydratase  3 hydroxybutanoyl CoA, no gene assigned.
- (R)-3-Hydroxybutyryl-CoA + H2O => (R)-3-Hydroxybutanoate + CoA + H+ in the cytosol. R hydroxy acyl CoA thioesterase  C40, no gene assigned.
- (S)-3-Hydroxybutanoyl-CoA + 4 H+ => Crotonyl-CoA + H2O in the cytosol. HBCH, no gene assigned.
- H+ + Trans-Hex-2-enoyl-CoA + NADH <=> Hexanoyl-CoA (n-C6:0CoA) + NAD+ in the cytosol. Acyl-CoA dehydrogenase (hexanoyl-CoA) (EC 1.3.1.44), no gene assigned. MetaNetX MNXR95308.
- NAD+ + Octanoyl-CoA (n-C8:0CoA) <=> H+ + NADH + Trans-Oct-2-enoyl-CoA in the cytosol. Acyl-CoA dehydrogenase (octanoyl-CoA) (EC 1.3.99.3), no gene assigned. MetaNetX MNXR95310.
- ATP + CoA + Tetradecanoate (n-C14:0) => AMP + Diphosphate + Tetradecanoyl-CoA (n-C14:0CoA) in the cytosol. Fatty acid  CoA ligase  tetradecanoate, no gene assigned. MetaNetX MNXR99145.
- NAD+ + Tetradecanoyl-CoA (n-C14:0CoA) <=> H+ + NADH + Trans-Tetradec-2-enoyl-CoA in the cytosol. Acyl-CoA dehydrogenase (tetradecanoyl-CoA) (EC 1.3.99.3), no gene assigned. MetaNetX MNXR95315.